Lactobacillus rhamnosus L31 (Tjmoutinho/Lactobacillus): Glutathione metabolism
Organism: Lacticaseibacillus rhamnosus
5 reactions and 6 genes.
The model file names no subsystems; reactions are grouped by the subsystem or pathway that their identifiers have in BiGG, VMH, KEGG or MetaCyc, so a group may be only a fragment of its pathway.

- H2O + Cys-Gly ⇌ Glycine + L-Cysteine in the cytosol. L-cysteinylglycine dipeptidase (EC 3.4.11.1, 3.4.11.2, 3.4.11.23), encoded by 1390386_._3_._peg_._293 or (1390386_._3_._peg_._2406 or 1390386_._3_._peg_._838).
- ATP + L-Glutamate + L-Cysteine → ADP + Phosphate + H+ + gamma-Glutamylcysteine in the cytosol. L-Glutamate:L-cysteine gamma-ligase (ADP-forming) (EC 6.3.2.2), encoded by 1390386_._3_._peg_._399.
- L-Glutamate + Cys-Gly → H2O + GSH in the cytosol. glutathione gamma-glutamylaminopeptidase (EC 2.3.2.2, 3.4.19.13), no gene assigned.
- H2O2 + 2 GSH → 2 H2O + Oxidized glutathione in the cytosol. Glutathione:hydrogen-peroxide oxidoreductase (EC 1.11.1.9), encoded by 1390386_._3_._peg_._76 or 1390386_._3_._peg_._76.
- 2 GSH + H2S2O3 ⇌ H+ + Sulfite + Oxidized glutathione + H2S in the cytosol. Thiosulfate:thiol sulfurtransferase (EC 2.8.1.3), encoded by 1390386_._3_._peg_._497.